NAD Metabolism in Weissella cibaria CH2
Subsystem of EMBL GEMs Weissella cibaria CH2, a genome-scale metabolic model of Weissella cibaria CH2. It holds 3 reactions and 1 gene.
The model file names no subsystems; reactions are grouped by the subsystem or pathway that their identifiers have in BiGG, VMH, KEGG or MetaCyc, so a group may be only a fragment of its pathway.

reaction | equation | compartment | EC | gene rule | PMID
Nicotinamide ribonucleotide phosphohydrolase | H2O + NMN -> Phosphate + N Ribosylnicotinamide C11H15N2O5 | cytosol | 3.1.3.5 | WP_060654265.1 | -
Nicotinate D-ribonucleotide synthase (ATP) | ATP + Nicotinate D-ribonucleoside -> ADP + H+ + Nicotinate D-ribonucleotide | cytosol | 2.7.1.173 | WP_060654265.1 | -
5'-nucleotidase | H2O + Nicotinate D-ribonucleotide -> Phosphate + Nicotinate D-ribonucleoside | cytosol | 3.1.3.5 | - | -